One subsystem of KBase model GCF_000014205.1, a genome-scale metabolic model of Streptococcus sanguinis SK36: 6 reactions and 7 genes.
The model file names no subsystems; reactions are grouped by the subsystem or pathway that their identifiers have in BiGG, VMH, KEGG or MetaCyc, so a group may be only a fragment of its pathway.

1. dTTP:alpha-D-glucose-1-phosphate thymidylyltransferase, EC 2.7.7.24
   Glucose-1-phosphate + TTP <-> PPi + dTDPglucose  (cytosol)
   Genes: SSA_1411
   KEGG R02328

2. dTDPglucose 4,6-hydro-lyase, EC 4.2.1.46
   dTDPglucose -> H2O + dTDP-4-oxo-6-deoxy-D-glucose  (cytosol)
   Genes: SSA_2213 and SSA_1409
   KEGG R06513

3. dTDP-4-dehydro-6-deoxy-D-glucose 3,5-epimerase, EC 5.1.3.13
   dTDP-4-oxo-6-deoxy-D-glucose <-> dTDP-4-oxo-L-rhamnose  (cytosol)
   Genes: SSA_1410
   KEGG R06514

4. dTDP-6-deoxy-L-mannose:NADP+ 4-oxidoreductase, EC 1.1.1.133
   NADP + dTDP-rhamnose <-> NADPH + H+ + dTDP-4-oxo-L-rhamnose  (cytosol)
   Genes: SSA_0858
   KEGG R02777

5. 1D-myo-Inositol 3-phosphate phosphohydrolase, EC 3.1.3.25
   H2O + Inositol 3-phosphate -> Phosphate + L-Inositol  (cytosol)
   Genes: SSA_0939
   KEGG R01187

6. ATP:D-glucose 6-phosphotransferase, EC 2.7.1.1, 2.7.1.2
   ATP + D-Glucose <-> ADP + H+ + D-glucose-6-phosphate  (cytosol)
   Genes: SSA_1090
   KEGG R00299

Genes: SSA_1410, SSA_2213, SSA_1409, SSA_1411, SSA_0939, SSA_1090, SSA_0858

Subsystem: Streptomycin biosynthesis